Tryptophan metabolism in Homo sapiens
Subsystem of Generic genome-scale metabolic model of Homo sapiens (QuantitativeBiology/ai-hackathon-humangem), a genome-scale metabolic model of Homo sapiens. It holds 17 reactions and 21 genes.

1. Kynurenine-Oxoglutarate Transaminase, EC 2.6.1.7
   AKG + kynurenine → 4-hydroxy-2-quinolinecarboxylic acid + glutamate + H2O  (mitochondria)
   Genes: AADAT or KYAT3
   Evidence: PMID 10756023
   Rhea 65561, 65560; KEGG R12688; MetaNetX MNXR162453

2. Kynurenine-Oxoglutarate Transaminase, EC 2.6.1.7
   3-hydroxy-L-kynurenine + AKG ⇌ glutamate + H2O + xanthurenate  (mitochondria)
   Genes: AADAT
   Evidence: PMID 10559215, 8908429
   Rhea 65884; MetaNetX MNXR162468

3. Alcohol Dehydrogenase, EC 1.1.1.1
   5-hydroxytryptophol + NADP+ ⇌ 5-hydroxyindoleacetaldehyde + H+ + NADPH  (mitochondria)
   Genes: ADHFE1
   Evidence: PMID 10336614
   MetaNetX MNXR103537

4. 5-Hydroxyindoleacetaldehyde:NAD+ Oxidoreductase, Mitochondrial, EC 1.2.1.88
   5-hydroxyindoleacetaldehyde + H2O + NAD+ → 5-hydroxyindoleacetate + 2 H+ + NADH  (mitochondria)
   Genes: ALDH2 or ALDH1B1
   Evidence: PMID 11306106
   Rhea 31215; KEGG R04903; MetaNetX MNXR149018

5. tryptase (melatonin), EC 3.4.21.59
   H2O + melatonin ⇌ 6-hydroxymelatonin + 2 H+  (cytosol)
   Evidence: PMID 12044950
   MetaNetX MNXR103669

6. glutathione transferase (melatonin), EC 2.5.1.18
   4 H+ + 3 melatonin + 4 O2- → 3 formyl-N-acetyl-5-methoxykynurenamine + 2 H2O  (cytosol)
   Evidence: PMID 12044950
   MetaNetX MNXR103673

7. Glutathione Transferase, EC 2.5.1.18
   3-hydroxykynurenine-O-beta-D-glucoside + GSH ⇌ glutathionyl-3-hydroxykynurenine glucoside + H2O  (mitochondria)
   Genes: MGST1 or GSTZ1 or GSTK1
   Evidence: PMID 10409626
   MetaNetX MNXR143337

8. (S)-3-hydroxybutanoyl-CoA hydro-lyase, EC 4.2.1.17
   crotonyl-CoA + H2O → (S)-3-hydroxybutyryl-CoA  (mitochondria)
   Genes: ECHS1
   Evidence: PMID 1735445, 8012501, 8188243, 13295248
   Rhea 26558; KEGG R03026; MetaNetX MNXR198710

9. (S)-3-Hydroxybutanoyl-CoA:NAD+ oxidoreductase, EC 1.1.1.35, 1.1.1.211
   (S)-3-hydroxybutyryl-CoA + NAD+ → acetoacetyl-CoA + H+ + NADH  (mitochondria)
   Genes: HSD17B10 and HADHA and HADH
   Evidence: PMID 10231530, 10329704, 1651711, 1735445, 6773478, 7150615, 8188243, 8687463, 9553139, 8687463, 10231530
   Rhea 30799; KEGG R01975; MetaNetX MNXR189650

10. acetyl-CoA:acetyl-CoA C-acetyltransferase, EC 2.3.1.9
   acetoacetyl-CoA + CoA ⇌ 2 acetyl-CoA  (mitochondria)
   Genes: ACAT1
   Evidence: PMID 10064897, 10806397, 1121274, 11330060, 15733928, 1679347, 16927236, 17236799, 1735445, 1979337, 3194209, 6131897, 6378901, 7911016, 8241273, 3709573
   Rhea 21039, 21036; KEGG R00238; MetaNetX MNXR190494

11. peptidyl-dipeptidase A (melatonin), EC 3.4.15.1
   H2O + melatonin ⇌ H+ + melatonin radical  (cytosol)
   Evidence: PMID 12044950
   MetaNetX MNXR206552

12. melatonin radical to cyclic-3-hydroxymelatonin conversion
   melatonin radical → cyclic-3-hydroxymelatonin + H+  (cytosol)
   Evidence: PMID 12044950
   MetaNetX MNXR206565

13. 2-amino-3-carboxymuconate semialdehyde to quinolinate conversion
   2-amino-3-carboxymuconate semialdehyde → H+ + H2O + quinolinate  (cytosol)
   Rhea 25147; KEGG R04293; MetaNetX MNXR197749

14. dopa decarboxylase (3-hydroxy-L-kynurenine), EC 4.1.1.28
   3-hydroxy-L-kynurenine + H+ → 3-hydroxykynurenamine + CO2  (cytosol)
   Genes: DDC
   KEGG R04172; MetaNetX MNXR94906

15. 3-Hydroxykynurenamine:oxygen oxidoreductase(deaminating)(flavin-containing), EC 1.4.3.4
   3-hydroxykynurenamine + O2 → 4,8-dihydroxyquinoline + H+ + H2O2 + NH3  (cytosol)
   Genes: MAOB or MAOA
   KEGG R04907; MetaNetX MNXR94907

16. Indole-3-acetaldehyde:NAD+ oxidoreductase, EC 1.2.1.4, 1.2.1.5
   H2O + indole-3-acetaldehyde + NAD+ → 2 H+ + indoleacetate + NADH  (mitochondria)
   Genes: ALDH2 or ALDH1B1 or ALDH7A1
   Rhea 30867; KEGG R02678; MetaNetX MNXR95744

17. unspecific monooxygenase (melatonin), EC 1.14.14.1
   H+ + melatonin + NADPH + O2 → 6-hydroxymelatonin + H2O + NADP+  (cytosol)
   Genes: CYP1B1 or CYP1A1 or CYP1A2 or CYP2C19
   MetaNetX MNXR101458

Genes: ALDH2, ALDH1B1, AADAT, KYAT3, ADHFE1, MGST1, GSTZ1, GSTK1, ECHS1, HSD17B10, HADHA, HADH, ACAT1, DDC, MAOB, MAOA, ALDH7A1, CYP1B1, CYP1A1, CYP1A2, CYP2C19